# Cardiolipin Biosynthesis CL(14:0/16:0/18:2(9Z,12Z)/22:5(4Z,7Z,10Z,13Z,16Z)) (SMP0199813, PW201506)

Organism: Homo sapiens
Category: Metabolic

## Description
Cardiolipin (CL) is an important component of the inner mitochondrial membrane where it constitutes about 20% of the total lipid composition. It is essential for the optimal function of numerous enzymes that are involved in mitochondrial energy metabolism (Wikipedia). Cardiolipin biosynthesis occurs mainly in the mitochondria, but there also exists an alternative synthesis route for CDP-diacylglycerol that takes place in the endoplasmic reticulum. This second route may supplement this pathway. All membrane-localized enzymes are coloured dark green in the image. First, dihydroxyacetone phosphate (or glycerone phosphate) from glycolysis is used by the cytosolic enzyme glycerol-3-phosphate dehydrogenase [NAD(+)] to synthesize sn-glycerol 3-phosphate. Second, the mitochondrial outer membrane enzyme glycerol-3-phosphate acyltransferase esterifies an acyl-group to the sn-1 position of sn-glycerol 3-phosphate to form 1-acyl-sn-glycerol 3-phosphate (lysophosphatidic acid or LPA). Third, the enzyme 1-acyl-sn-glycerol-3-phosphate acyltransferase converts LPA into phosphatidic acid (PA or 1,2-diacyl-sn-glycerol 3-phosphate) by esterifying an acyl-group to the sn-2 position of the glycerol backbone. PA is then transferred to the inner mitochondrial membrane to continue cardiolipin synthesis. Fourth, magnesium-dependent phosphatidate cytidylyltransferase catalyzes the conversion of PA into CDP-diacylglycerol. Fifth, CDP-diacylglycerol--glycerol-3-phosphate 3-phosphatidyltransferase synthesizes phosphatidylglycerophosphate (PGP). Sixth, phosphatidylglycerophosphatase and protein-tyrosine phosphatase dephosphorylates PGP to form phosphatidylglycerol (PG). Last, cardiolipin synthase catalyzes the synthesis of cardiolipin by transferring a phosphatidyl group from a second CDP-diacylglycerol to PG. It requires a divalent metal cation cofactor.

## Proteins
Glycerol-3-phosphate dehydrogenase [NAD(+)], cytoplasmic (GPD1, P21695); 1-Acyl-sn-glycerol-3-phosphate acyltransferase epsilon (AGPAT5, Q9NUQ2); Phosphatidate cytidylyltransferase 2 (CDS2, O95674); CDP-diacylglycerol--glycerol-3-phosphate 3-phosphatidyltransferase, mitochondrial (PGS1, Q32NB8); Phosphatidylglycerophosphatase and protein-tyrosine phosphatase 1 (PTPMT1, Q8WUK0); Cardiolipin synthase (CRLS1, Q9UJA2); Glycerol-3-phosphate acyltransferase

## Genes in the diagram
GPAM

## Metabolites
CDP-DG(14:0/16:0); CDP-DG(18:2(9Z,12Z)/22:5(4Z,7Z,10Z,13Z,16Z)); Coenzyme A; Cytidine monophosphate; Cytidine triphosphate; Dihydroxyacetone phosphate; Glycerol 3-phosphate; Hydrogen Ion; LysoPA(14:0/0:0); NAD; NADH; PA(14:0/16:0); PG(16:0/16:0); PGP(14:0/16:0); Phosphate; Pyrophosphate; Tetradecanoyl-CoA ; Water

## Reactions among these elements
1. Dihydroxyacetone phosphate + NADH => Glycerol 3-phosphate + NAD; enzyme: Glycerol-3-phosphate dehydrogenase [NAD(+)], cytoplasmic (GPD1)
2. CDP-DG(14:0/16:0) + Glycerol 3-phosphate => PGP(14:0/16:0) + Cytidine monophosphate; enzyme: CDP-diacylglycerol--glycerol-3-phosphate 3-phosphatidyltransferase, mitochondrial
3. Tetradecanoyl-CoA  + Glycerol 3-phosphate => Coenzyme A + LysoPA(14:0/0:0); enzyme: Glycerol-3-phosphate acyltransferase (GPAM), glycerol-3-phosphate acyltransferase

## References
PMID 16678169, PMID 21173190, PMID 22409430, PMID 16460752, PMID 24549054, PMID 7772607, PMID 14702039, PMID 17974005